One subsystem of BPE_RA3 (Devlin-Moyer/macaw), a genome-scale metabolic model of an organism or community that the file does not name: 6 reactions and 10 genes.

1. acetyl-CoA:phosphate acetyltransferase, EC 2.3.1.8
   Orthophosphate + Acetyl-CoA <-> CoA + Acetyl phosphate  (system)
   Genes: BP1004

2. ATP:acetate phosphotransferase, EC 2.7.2.1, 2.7.2.15
   ATP + Acetate <-> ADP + Acetyl phosphate  (system)
   Genes: BP1003

3. taurine:2-oxoglutarate aminotransferase, EC 2.6.1.55
   2-Oxoglutarate + Taurine -> L-Glutamate + Sulfoacetaldehyde  (system)
   Genes: BP2218

4. taurine:pyruvate aminotransferase, EC 2.6.1.77
   Pyruvate + Taurine <-> L-Alanine + Sulfoacetaldehyde  (system)
   Genes: BP0721

5. (5-L-glutamyl)-peptide:taurine 5-glutamyltransferase, EC 2.3.2.2
   Taurine + (5-L-Glutamyl)-peptide -> Peptide + 5-L-Glutamyl-taurine  (system)
   Genes: BP0252 or BP2693 or BP3052 or BP3107

6. Taurine, 2-oxoglutarate:O2 oxidoreductase (sulfite-forming), EC 1.14.11.17
   Oxygen + 2-Oxoglutarate + Taurine <-> CO2 + Succinate + Sulfite + Aminoacetaldehyde  (system)
   Genes: BP3856 or BP3455

Genes: BP1004, BP1003, BP2218, BP0252, BP2693, BP3052, BP3107, BP3856, BP3455, BP0721

Subsystem: Taurine and hypotaurine metabolism